One subsystem of Results_151006_Anaerobic_0.25_iMM904_NADcorrected_1127_FTHFLm_Rintala_Anaerobic_g_m_n_c (tlawrence3/Tasmanian-Devil), a genome-scale metabolic model of Saccharomyces cerevisiae S288C: 10 reactions and 6 genes.
The model file names no subsystems; reactions are grouped by the subsystem or pathway that their identifiers have in BiGG, VMH, KEGG or MetaCyc, so a group may be only a fragment of its pathway.

1. 2 aceto 2 hydroxybutanoate synthase  mitochondrial, EC 2.2.1.6
   2_Oxobutanoate + Pyruvate → S 2 Aceto 2 hydroxybutanoate + CO2  (mitochondrion)
   Genes: ILV6 and ILV2

2. Ketol acid reductoisomerase  2 Aceto 2 hydroxybutanoate   mitochondrial, EC 1.1.1.86
   S 2 Aceto 2 hydroxybutanoate → R 2 3 Dihydroxy 3 methylpentanoate  (mitochondrion)
   Genes: ILV5

3. Dihydroxy acid dehydratase  2 3 dihydroxy 3 methylpentanoate   mitochondrial, EC 4.2.1.9
   R 2 3 Dihydroxy 3 methylpentanoate → S 3 Methyl 2 oxopentanoate  (mitochondrion)
   Genes: ILV3

4. Isoleucine transaminase  mitochondrial, EC 2.6.1.42
   2_Oxoglutarate + L_Isoleucine ⇌ S 3 Methyl 2 oxopentanoate + L_Glutamate  (mitochondrion)
   Genes: BAT1

5. Acetolactate synthase  mitochondrial, EC 2.2.1.6
   2 Pyruvate → S 2 Acetolactate + CO2  (mitochondrion)
   Genes: ILV6 and ILV2

6. Acetohydroxy acid isomeroreductase  mitochondrial, EC 1.1.1.383, 1.1.1.86
   S 2 Acetolactate → R 2 3 Dihydroxy 3 methylbutanoate  (mitochondrion)
   Genes: ILV5

7. Dihydroxy acid dehydratase  2 3 dihydroxy 3 methylbutanoate   mitochondrial, EC 4.2.1.9
   R 2 3 Dihydroxy 3 methylbutanoate → 3 Methyl 2 oxobutanoate  (mitochondrion)
   Genes: ILV3

8. Isoleucine transaminase, EC 2.6.1.42
   2_Oxoglutarate + L_Isoleucine ⇌ S 3 Methyl 2 oxopentanoate + L_Glutamate  (cytosol)
   Genes: BAT2

9. Valine transaminase, EC 2.6.1.42, 2.6.1.6
   2_Oxoglutarate + L_Valine ⇌ 3 Methyl 2 oxobutanoate + L_Glutamate  (cytosol)
   Genes: BAT2

10. Valine transaminase  mitochondiral, EC 2.6.1.42, 2.6.1.6
   2_Oxoglutarate + L_Valine → 3 Methyl 2 oxobutanoate + L_Glutamate  (mitochondrion)
   Genes: BAT1

Genes: ILV6, ILV2, ILV3, BAT2, BAT1, ILV5

Subsystem: Valine, leucine, and isoleucine metabolism